One subsystem of SRR9275498.asm1 (Gibbons-Lab/2021_microbiome_course_data), a genome-scale metabolic model of an organism or community that the file does not name: 4 reactions.
The model file names no subsystems; reactions are grouped by the subsystem or pathway that their identifiers have in BiGG, VMH, KEGG or MetaCyc, so a group may be only a fragment of its pathway.

- Acetamide [extracellular space] -> Acetamide [cytosol]. Acetamide transport, extracellular, no gene assigned.
- Biotin [cytosol] <-> Biotin [extracellular space]. Release of biotin across the basolatral membrane, no gene assigned.
- Isobutanol [cytosol] -> Isobutanol [extracellular space]. IBTOLt, no gene assigned.
- Thiamin [extracellular space] <-> Thiamin [cytosol]. Thiamine transprot (passive - red blood cell), no gene assigned.

Subsystem: Transport of unknown mechanism